One subsystem of 2702.299 (emmamglass/Gardnerella_Pangenome), a genome-scale metabolic model of Gardnerella vaginalis: 14 reactions and 12 genes.
The model file names no subsystems; reactions are grouped by the subsystem or pathway that their identifiers have in BiGG, VMH, KEGG or MetaCyc, so a group may be only a fragment of its pathway.
Gene identifiers with a prefix, such as lor:AYI71_00910, appear to be sequence matches in KEGG and can belong to other species.

- CoA + Mevalonic acid + 2 NAD <=> HMG-CoA + 2 NADH + 2 H+ in the cytosol. Hydroxymethylglutaryl-Coa Reductase (EC 1.1.1.88), encoded by lor:AYI71_00910.
- 2-C-methyl-D-erythritol2-4-cyclodiphosphate + 2 Reducedferredoxin + 2 H+ <=> 2 Oxidizedferredoxin + H2O + 1-Hydroxy-2-methyl-2-butenyl 4-diphosphate in the cytosol. (E)-4-hydroxy-3-methylbut-2-en-1-yl-diphosphate:oxidized ferredoxin (EC 1.17.7.1), encoded by azz:DEW08_08080.
- 1-Hydroxy-2-methyl-2-butenyl 4-diphosphate + NADH + H+ => H2O + NAD + DMAPP in the cytosol. (E)-4-hydroxy-3-methylbut-2-en-1-yl diphosphate reductase (EC 1.17.1.2), encoded by sth:STH1670 or piv:NCTC13079_00754.
- DMAPP + Isopentenyldiphosphate => PPi + H+ + Geranyldiphosphate in the cytosol. (2E,6E)-farnesyl diphosphate synthetase (EC 2.5.1.1), encoded by lmu:LBLM1_03510.
- Isopentenyldiphosphate + Geranyldiphosphate => Farnesyldiphosphate + PPi + H+ in the cytosol. (2E,6E)-farnesyl diphosphate synthase (EC 2.5.1.10), encoded by lmu:LBLM1_03510.
- Isopentenyldiphosphate + Farnesyldiphosphate => Geranylgeranyl diphosphate + PPi + H+ in the cytosol. Trans,Trans-Farnesyl-Diphosphate:Isopentenyl-Diphosphate Farnesyltranstransferase (EC 2.5.1.29), encoded by lmu:LBLM1_03510.
- 4 Isopentenyldiphosphate + Farnesyldiphosphate => all-trans-Heptaprenyl diphosphate + 4 PPi + 4 H+ in the cytosol. Heppp Synthase (EC 2.5.1.30), encoded by lru:HMPREF0538_20140.
- Isopentenyldiphosphate <=> DMAPP in the cytosol. Isopentenylpyrophosphate Isomerase (EC 5.3.3.2), encoded by lrt:LRI_1057.
- NADPH + H+ + 1-Hydroxy-2-methyl-2-butenyl 4-diphosphate => H2O + NADP + Isopentenyldiphosphate in the cytosol. (E)-4-hydroxy-3-methylbut-2-en-1-yl diphosphate reductase (EC 1.17.1.2), encoded by sth:STH1670 or piv:NCTC13079_00754.
- trans,trans,cis-Geranylgeranyl diphosphate + 7 Isopentenyldiphosphate => 7 PPi + 7 H+ + Bactoprenyl diphosphate in the cytosol. Di-Trans,Poly-Cis-Decaprenyl-Diphosphate:Isopentenyl-Diphosphate (EC 2.5.1.31), encoded by lor:AYI71_00675.
- S-Farnesyl protein + H2O <=> Peptide + Protein C-terminal S-farnesyl-L-cysteine in the cytosol. CAAX protease (EC 3.4.22.-, 3.4.24.84), encoded by sva:SVA_1606.
- 5-phosphomevalonate + ATP + H+ <=> ADP + 5-diphosphomevalonate in the cytosol. Atp:(R)-5-Phosphomevalonate Phosphotransferase (EC 2.7.4.2), encoded by lru:HMPREF0538_22182.
- 5-diphosphomevalonate + ATP => Isopentenyldiphosphate + ADP + Phosphate + CO2 in the cytosol. Atp:(R)-5-Diphosphomevalonate Carboxy-Lyase (Adding Atp; Isopentenyl-Diphosphate-Forming) (EC 4.1.1.33), encoded by lrt:LRI_1055.
- 4--cytidine5-diphospho-2-C-methyl-D-erythritol + ATP <=> 2-phospho-4--cytidine5-diphospho-2-C-methyl-D-erythritol + ADP + H+ in the cytosol. Cdp-Me Kinase (EC 2.7.1.148), encoded by lrt:LRI_1740.

Subsystem: Terpenoid backbone biosynthesis